One subsystem of Lactobacillus paracasei strain LC-Ikematsu (Tjmoutinho/Lactobacillus), a genome-scale metabolic model of Lacticaseibacillus paracasei: 3 reactions and 2 genes.
The model file names no subsystems; reactions are grouped by the subsystem or pathway that their identifiers have in BiGG, VMH, KEGG or MetaCyc, so a group may be only a fragment of its pathway.

- H2O + NADP + 5-(2'-Formylethyl)-4,6-dihydroxypicolinate <-> NADPH + 2 H+ + 5-(2'-Carboxyethyl)-4,6-dihydroxypicolinate in the cytosol. rxn03366 (EC 1.2.1.-), encoded by 1597__SBML_DOT5SBML_DOT__peg_._2591.
- H2O + NAD + 5-(2'-Formylethyl)-4,6-dihydroxypicolinate <-> NADH + 2 H+ + 5-(2'-Carboxyethyl)-4,6-dihydroxypicolinate in the cytosol. rxn03365 (EC 1.2.1.-), encoded by 1597__SBML_DOT5SBML_DOT__peg_._2591.
- NAD + CoA + H+ + 2-Oxoadipate <-> NADH + CO2 + Glutaryl-CoA in the cytosol. 2-oxoadipate dehydrogenase complex (EC 1.2.4.2, 1.8.1.4, 2.3.1.61), encoded by 1597__SBML_DOT5SBML_DOT__peg_._2278.

Genes: 1597__SBML_DOT5SBML_DOT__peg_._2591, 1597__SBML_DOT5SBML_DOT__peg_._2278

Subsystem: Tryptophan metabolism